One subsystem of AGORA2 Klebsiella pneumoniae subsp pneumoniae WGLW1, a genome-scale metabolic model of Klebsiella pneumoniae subsp pneumoniae WGLW1, version 2.01: 29 reactions and 21 genes.
Reactions are grouped by the subsystem they have in other AGORA2 strains.

1. ATP synthase (four protons for one ATP), periplasmatic
   ADP [cytoplasm] + 4 proton [periplasm] + hydrogenphosphate [cytoplasm] => ATP [cytoplasm] + Water [cytoplasm] + 3 proton [cytoplasm]

2. cytochrome oxidase bd (ubiquinol-8: 2 protons), periplasmatic
   2 proton [cytoplasm] + 0.5 O2 [cytoplasm] + Ubiquinol-8 [cytoplasm] => Water [cytoplasm] + 2 proton [periplasm] + Ubiquinone-8 [cytoplasm]

3. formate dehydrogenase (quinone-8: 2 protons), periplasmatic
   Formate [cytoplasm] + 3 proton [cytoplasm] + Ubiquinone-8 [cytoplasm] => Carbon dioxide [cytoplasm] + 2 proton [periplasm] + Ubiquinol-8 [cytoplasm]

4. FMNH2-dependent monooxygenase, EC 1.14.14.5
   Reduced FMN + Isethionic acid + O2 => FMN + glycolaldehyde + Water + proton + Sulfite  (cytoplasm)
   Genes: HMPREF1305_RS09530 or HMPREF1305_RS20385 or HMPREF1305_RS14730 or WP_002915347.1 or WP_004175705.1 or WP_004176671.1

5. FMNH2-dependent monooxygenase (methanesulfonate), EC 1.14.14.34, 1.14.14.5, 1.14.14.
   Reduced FMN + methanesulfonate + O2 => formaldehyde + FMN + Water + proton + Sulfite  (cytoplasm)
   Genes: HMPREF1305_RS14730 or HMPREF1305_RS20385 or HMPREF1305_RS09530 or WP_004176671.1 or WP_004175705.1 or WP_002915347.1

6. FMNH2-dependent monooxygenase (ethanesulfonate)
   ethanesulfonate + Reduced FMN + O2 => Acetaldehyde + FMN + Water + proton + Sulfite  (cytoplasm)
   Genes: HMPREF1305_RS20385 or HMPREF1305_RS09530 or HMPREF1305_RS14730 or WP_004175705.1 or WP_002915347.1 or WP_004176671.1

7. FMNH2-dependent monooxygenase (butanesulfonate), EC 1.14.14.5
   butanesulfonate + Reduced FMN + O2 => Butanal + FMN + Water + proton + Sulfite  (cytoplasm)
   Genes: WP_004176671.1 or WP_004175705.1 or WP_002915347.1 or HMPREF1305_RS14730 or HMPREF1305_RS20385 or HMPREF1305_RS09530

8. FMN-dependent monooxygenase (hexanesulfonate)
   Reduced FMN + hexanesulfonate + O2 => FMN + Water + proton + hexanal + Sulfite  (cytoplasm)
   Genes: WP_002915347.1 or WP_004175705.1 or WP_004176671.1 or HMPREF1305_RS09530 or HMPREF1305_RS20385 or HMPREF1305_RS14730

9. FMNH2-dependent monooxygenase (sulfoacetate)
   Reduced FMN + O2 + sulfoacetate => FMN + glyoxylate + Water + proton + Sulfite  (cytoplasm)
   Genes: WP_004175705.1 or WP_002915347.1 or WP_004176671.1 or HMPREF1305_RS20385 or HMPREF1305_RS09530 or HMPREF1305_RS14730

10. Fe2 NAD oxidoreductase
   2 Fe2+ + proton + Nicotinamide adenine dinucleotide <=> 2 Fe3+ + Nicotinamide adenine dinucleotide - reduced  (cytoplasm)
   Genes: HMPREF1305_RS08890

11. flavin reductase (NAD), EC 1.5.1.36, 1.5.1.41
   proton + Nicotinamide adenine dinucleotide - reduced + Riboflavin => Nicotinamide adenine dinucleotide + Reduced riboflavin  (cytoplasm)
   Genes: HMPREF1305_RS06440

12. frdo, EC 1.18.1.2
   Reduced ferredoxin + Nicotinamide adenine dinucleotide phosphate => Oxidized ferredoxin + proton + Nicotinamide adenine dinucleotide phosphate - reduced  (cytoplasm)
   Genes: HMPREF1305_RS24850 or WP_004176623.1 or WP_004173895.1

13. hydrogenase (ubiquinone-8: 2 protons), periplasmatic
   Hydrogen [cytoplasm] + 2 proton [cytoplasm] + Ubiquinone-8 [cytoplasm] => 2 proton [periplasm] + Ubiquinol-8 [cytoplasm]

14. NADH dehydrogenase (ubiquinone-8 ), EC 1.6.5.3
   proton + Nicotinamide adenine dinucleotide - reduced + Ubiquinone-8 => Nicotinamide adenine dinucleotide + Ubiquinol-8  (cytoplasm)
   Genes: WP_002900778.1 or HMPREF1305_RS10165

15. NADH dehydrogenase (ubiquinone-8 & 3.5 protons), periplasmatic
   4.5 proton [cytoplasm] + Nicotinamide adenine dinucleotide - reduced [cytoplasm] + Ubiquinone-8 [cytoplasm] => 3.5 proton [periplasm] + Nicotinamide adenine dinucleotide [cytoplasm] + Ubiquinol-8 [cytoplasm]

16. Nitrate reductase (Ubiquinol-8), periplasmatic
   2 proton [cytoplasm] + Nitrate [cytoplasm] + Ubiquinol-8 [cytoplasm] => Water [cytoplasm] + 2 proton [periplasm] + Nitrite [cytoplasm] + Ubiquinone-8 [cytoplasm]

17. nitrite Reductase (NADH), EC 1.7.1.15
   5 proton + 3 Nicotinamide adenine dinucleotide - reduced + Nitrite => 2 Water + 3 Nicotinamide adenine dinucleotide + Ammonium  (cytoplasm)
   Genes: (HMPREF1305_RS23595 or HMPREF1305_RS0126245) and HMPREF1305_RS23600 and HMPREF1305_RS15275

18. Nitrite reductase (NADP), EC 1.7.1.4
   5 proton + 3 Nicotinamide adenine dinucleotide phosphate - reduced + Nitrite => 2 Water + 3 Nicotinamide adenine dinucleotide phosphate + Ammonium  (cytoplasm)
   Genes: HMPREF1305_RS23595 or HMPREF1305_RS0126245 or HMPREF1305_RS23600

19. sn-glycerol 3-phosphate:quinone oxidoreductase
   Glycerol 3-phosphate + Chinone <=> Dihydroxyacetone phosphate + Hydroquinone  (cytoplasm)
   Genes: WP_004174018.1

20. cytochrome oxidase bd (menaquinol-8: 2 protons), periplasmatic
   2 proton [cytoplasm] + Menaquinol 8 [cytoplasm] + 0.5 O2 [cytoplasm] => Water [cytoplasm] + 2 proton [periplasm] + Menaquinone 8 [cytoplasm]

21. NADH dehydrogenase (menaquinone-8 & 0 protons), EC 1.6.5.3
   proton + Menaquinone 8 + Nicotinamide adenine dinucleotide - reduced => Menaquinol 8 + Nicotinamide adenine dinucleotide  (cytoplasm)
   Genes: HMPREF1305_RS10165 or WP_002900778.1

22. Dimethyl sulfoxide reductase (Menaquinol 8), EC 1.8.5.3
   Dimethyl sulfoxide + Menaquinol 8 => Dimethyl sulfide + Water + Menaquinone 8  (cytoplasm)
   Genes: (HMPREF1305_RS0126730 or HMPREF1305_RS09340) and HMPREF1305_RS09330 and unknown gene

23. NADH dehydrogenase (menaquinone-8 & 2 protons), periplasmatic
   3 proton [cytoplasm] + Menaquinone 8 [cytoplasm] + Nicotinamide adenine dinucleotide - reduced [cytoplasm] => 2 proton [periplasm] + Menaquinol 8 [cytoplasm] + Nicotinamide adenine dinucleotide [cytoplasm]

24. Nitrate reductase (Menaquinol-8), periplasmatic
   2 proton [cytoplasm] + Menaquinol 8 [cytoplasm] + Nitrate [cytoplasm] => Water [cytoplasm] + 2 proton [periplasm] + Menaquinone 8 [cytoplasm] + Nitrite [cytoplasm]

25. Trimethylamine N-oxide reductase (menaquinol 8), EC 1.6.6.9
   proton + Menaquinol 8 + Trimethylamine N-oxide => Water + Menaquinone 8 + trimethylamine  (cytoplasm)
   Genes: (HMPREF1305_RS0126730 or HMPREF1305_RS09340) and unknown gene and HMPREF1305_RS09330

26. Dimethyl sulfoxide reductase (Demethylmenaquinol 8), EC 1.8.5.3
   2-Demethylmenaquinol 8 + Dimethyl sulfoxide => 2-Demethylmenaquinone 8 + Dimethyl sulfide + Water  (cytoplasm)
   Genes: (HMPREF1305_RS09340 or HMPREF1305_RS0126730) and unknown gene and HMPREF1305_RS09330

27. NADH dehydrogenase (demethylmenaquinone-8 & 2.8 protons), periplasmatic
   2-Demethylmenaquinone 8 [cytoplasm] + 3.8 proton [cytoplasm] + Nicotinamide adenine dinucleotide - reduced [cytoplasm] => 2-Demethylmenaquinol 8 [cytoplasm] + 2.8 proton [periplasm] + Nicotinamide adenine dinucleotide [cytoplasm]

28. Trimethylamine N-oxide reductase (demethylmenaquinol 8), EC 1.6.6.9
   2-Demethylmenaquinol 8 + proton + Trimethylamine N-oxide => 2-Demethylmenaquinone 8 + Water + trimethylamine  (cytoplasm)
   Genes: HMPREF1305_RS09330 and unknown gene and (HMPREF1305_RS09340 or HMPREF1305_RS0126730)

29. NADH dehydrogenase (demethylmenaquinone-8 & 0 protons), EC 1.6.5.3
   2-Demethylmenaquinone 8 + proton + Nicotinamide adenine dinucleotide - reduced => 2-Demethylmenaquinol 8 + Nicotinamide adenine dinucleotide  (cytoplasm)
   Genes: WP_002900778.1 or HMPREF1305_RS10165

Genes: HMPREF1305_RS0126730, HMPREF1305_RS09340, HMPREF1305_RS09330, HMPREF1305_RS09530, HMPREF1305_RS20385, HMPREF1305_RS14730, WP_002915347.1, WP_004175705.1, WP_004176671.1, HMPREF1305_RS08890, HMPREF1305_RS06440, HMPREF1305_RS24850, WP_004176623.1, WP_004173895.1, HMPREF1305_RS10165, WP_002900778.1, HMPREF1305_RS23595, HMPREF1305_RS0126245, HMPREF1305_RS23600, HMPREF1305_RS15275, WP_004174018.1

Subsystem: Respiration